Organism: Escherichia coli (strain 55989 / EAEC)
Category: Metabolite Pathway / Metabolic
Propagated by homology from SMP0641438

## Summary
Phospholipids are membrane components in E. coli. The major phospholipids of E. coli are phosphatidylethanolamine, phosphatidylglycerol, and cardiolipin. All phospholipids contain sn-glycerol-3-phosphate esterified with fatty acids at the sn-1 and sn-2 positions. The reaction starts from a glycerone phosphate (dihydroxyacetone phosphate) produced in glycolysis. The glycerone phosphate is transformed into an sn-glycerol 3-phosphate (glycerol 3 phosphate) by NADPH-driven glycerol-3-phosphate dehydrogenase. sn-Glycerol 3-phosphate is transformed to a 1-acyl-sn-glycerol 3-phosphate (lysophosphatidic acid). This can be achieved by an sn-glycerol-3-phosphate acyltransferase that interacts either with a long-chain acyl-CoA or with an acyl-[acp]. The 1-acyl-sn-glycerol 3-phosphate is transformed into a 1,2-diacyl-sn-glycerol 3-phosphate (phosphatidic acid) through a 1-acylglycerol-3-phosphate O-acyltransferase. This compound is then converted into a CPD-diacylglycerol through a CTP phosphatidate cytididyltransferase. CPD-diacylglycerol can be transformed either into an L-1-phosphatidylserine or an L-1-phosphatidylglycerol-phosphate through a phosphatidylserine synthase or a phosphatidylglycerophosphate synthase, respectively. The L-1-phosphatidylserine transforms into L-1-phosphatidylethanolamine through a phosphatidylserine decarboxylase. On the other hand, L-1-phosphatidylglycerol-phosphate gets transformed into an L-1-phosphatidyl-glycerol through a phosphatidylglycerophosphatase. These 2 products combine to produce a cardiolipin and an ethanolamine. The L-1 phosphatidyl-glycerol can also interact with cardiolipin synthase resulting in a glycerol and a cardiolipin.

## References
PMID 19165319

Pathway: Cardiolipin Biosynthesis CL(16:0/18:1(9Z)/16:0/18:1(9Z)) (SMP0670252)